Path2Models BMID000000141140: D-Glutamine and D-glutamate metabolism
Organism: Burkholderia rhizoxinica (strain DSM 19002 / CIP 109453 / HKI 454)
7 reactions and 19 genes.
The model assigns no subsystems; reactions are grouped by the KEGG pathway of their KEGG reaction, so a group may be only a fragment of its pathway. Arrows are two-way because the pipeline did not curate directions.

- H2O + L-glutamine zwitterion <=> NH4(+) + L-glutamate in the intracellular. L-Glutamine amidohydrolase (EC 1.4.1.13, 1.4.7.1, 3.5.1.2, 3.5.1.38, 4.3.3.6, 6.3.5.4, 6.3.5.5), encoded by RBRH_01492 or RBRH_03799 or MetaCyc_GJIB_861_MONOMER or MetaCyc_GJIB_862_MONOMER or MetaCyc_GJIB_863_MONOMER or MetaCyc_GJIB_1116_MONOMER or MetaCyc_GJIB_1117_MONOMER or MetaCyc_GJIB_2432_MONOMER.
- H2O + NAD(+) + L-glutamate <=> H(+) + NADH(2-) + NH4(+) + 2-oxoglutarate in the intracellular. L-glutamate:NAD+ oxidoreductase (deaminating) (EC 1.4.1.2, 1.4.1.3, 1.4.1.4), encoded by RBRH_02080 or RBRH_00602 or RBRH_02312 or RBRH_02313.
- H2O + NADP(+) + L-glutamate <=> H(+) + NH4(+) + 2-oxoglutarate + NADPH in the intracellular. L-Glutamate:NADP+ oxidoreductase (deaminating) (EC 1.4.1.13, 1.4.1.2, 1.4.1.3, 1.4.1.4), encoded by RBRH_02080 or RBRH_00602 or RBRH_02312 or RBRH_02313 or MetaCyc_GJIB_2600_MONOMER or MetaCyc_GJIB_1116_MONOMER or MetaCyc_GJIB_1117_MONOMER.
- NH4(+) + D-glutamate <=> D-glutamine + H2O in the intracellular. D-Glutamine amidohydrolase (EC 3.5.1.2, 3.5.1.35, 3.5.1.38), encoded by RBRH_01492.
- L-glutamate <=> D-glutamate in the intracellular. glutamate racemase (EC 5.1.1.3), encoded by RBRH_03931 or MetaCyc_GJIB_1927_MONOMER.
- H(+) + ADP + phosphate + UDP-N-acetylmuramoyl-L-alanyl-D-glutamate(4-) <=> UDP-N-acetylmuramoyl-L-alaninate(3-) + ATP + D-glutamate in the intracellular. UDP-N-acetylmuramoyl-L-alanine:D-glutamate ligase(ADP-forming) (EC 6.3.2.9), encoded by RBRH_03258 or MetaCyc_GJIB_319_MONOMER.
- H(+) + UDP-N-acetylmuramoyl-L-alaninate(3-) + ADP + phosphate <=> ATP + L-alanine zwitterion + UDP-N-acetyl-alpha-D-muramate in the intracellular. UDP-N-acetylmuramate:L-alanine ligase (ADP-forming) (EC 6.3.2.8), encoded by RBRH_03255 or MetaCyc_GJIB_322_MONOMER.

Genes: RBRH_02080, RBRH_00602, RBRH_02312, RBRH_02313, MetaCyc_GJIB_2600_MONOMER, MetaCyc_GJIB_1116_MONOMER, MetaCyc_GJIB_1117_MONOMER, RBRH_01492, RBRH_03799, MetaCyc_GJIB_861_MONOMER, MetaCyc_GJIB_862_MONOMER, MetaCyc_GJIB_863_MONOMER, MetaCyc_GJIB_2432_MONOMER, RBRH_03255, MetaCyc_GJIB_322_MONOMER, RBRH_03258, MetaCyc_GJIB_319_MONOMER, RBRH_03931, MetaCyc_GJIB_1927_MONOMER